Fatty acid oxidation in an organism or community that the file does not name
Subsystem of tmpcompute (MatheusAmorim7/HepatoModel-dFBA), a genome-scale metabolic model of an organism or community that the file does not name. It holds 14 reactions.
The model file names no subsystems; reactions are grouped by the subsystem or pathway that their identifiers have in BiGG, VMH, KEGG or MetaCyc, so a group may be only a fragment of its pathway.

- Palmitoyl-CoA(m) + Ubiquinone(m) → (2E)-Hexadecenoyl-CoA(m) + Ubiquinol(m) in the mito. Palmitoyl Coenzyme A:Oxygen 2-Oxidoreductase, no gene assigned.
- NAD+(m) + (S)-3-Hydroxyhexadecanoyl-CoA(m) → 3-Oxopalmitoyl-CoA(m) + NADH(m) in the mito. (S)-3-Hydroxyhexadecanoyl-CoA:NAD+ oxidoreductase Fatty acid elongation in mitochondria / Fatty acid metabolism EC:1.1.1.211 EC:1.1.1.35, no gene assigned.
- Ubiquinone(m) + Myristoyl-CoA(m) → (2E)-Tetradecenoyl-CoA(m) + Ubiquinol(m) in the mito. Acyl-CoA Oxidase, no gene assigned.
- (2E)-Tetradecenoyl-CoA(m) + H2O(m) → (S)-3-Hydroxytetradecanoyl-CoA(m) in the mito. (S)-3-Hydroxytetradecanoyl-CoA hydro-lyase Fatty acid elongation in mitochondria / Fatty acid metabolism EC:4.2.1.17, no gene assigned.
- Ubiquinone(m) + Lauroyl-CoA(m) → (2E)-Dodecenoyl-CoA(m) + Ubiquinol(m) in the mito. Acyl-CoA Oxidase, no gene assigned.
- Ubiquinone(m) + Decanoyl-CoA(m) → (2E)-Decenoyl-CoA(m) + Ubiquinol(m) in the mito. Acyl-CoA Oxidase, no gene assigned.
- Ubiquinone(m) + Octanoyl-CoA(m) → (2E)-Octenoyl-CoA(m) + Ubiquinol(m) in the mito. Acyl-CoA Oxidase, no gene assigned.
- (2E)-Octenoyl-CoA(m) + H2O(m) → (S)-Hydroxyoctanoyl-CoA(m) in the mito. (S)-Hydroxyoctanoyl Coenzyme A Hydro-Lyase, no gene assigned.
- (S)-Hydroxyoctanoyl-CoA(m) + NAD+(m) → 3-Oxooctanoyl-CoA(m) + NADH(m) in the mito. (S)-Hydroxyoctanoyl Coenzyme A:NAD+ Oxidoreductase, no gene assigned.
- CoA(m) + 3-Oxooctanoyl-CoA(m) → Hexanoyl-CoA(m) + Acetyl-CoA(m) in the mito. Hexanoyl Coenzyme A:Acetyl Coenzyme A C-Acyltransferase, no gene assigned.
- Ubiquinone(m) + Hexanoyl-CoA(m) → (2E)-Hexenoyl-CoA(m) + Ubiquinol(m) in the mito. Acyl-CoA Oxidase, no gene assigned.
- (2E)-Hexenoyl-CoA(m) + H2O(m) → (S)-Hydroxyhexanoyl-CoA(m) in the mito. (S)-Hydroxyhexanoyl Coenzyme A Hydro-Lyase, no gene assigned.
- (S)-Hydroxyhexanoyl-CoA(m) + NAD+(m) → 3-Oxohexanoyl-CoA(m) + NADH(m) in the mito. (S)-Hydroxyhexanoyl Coenzyme A:NAD+ Oxidoreductase, no gene assigned.
- CoA(m) + 3-Oxohexanoyl-CoA(m) → Acetyl-CoA(m) + Butyryl-CoA(m) in the mito. Acetyl Coenzyme A:Acetyl Coenzyme A C-Acetyltransferase, no gene assigned.